One subsystem of AGORA2 Streptococcus pneumoniae SP6 BS73, a genome-scale metabolic model of Streptococcus pneumoniae SP6 BS73, version 2.01: 3 reactions and 4 genes.

reaction | equation | compartment | EC | gene rule | PMID
prephenate dehydrogenase | NAD+ + Prephenate -> 3-(4-hydroxyphenyl)pyruvate + CO2 + NADH | cytosol | 1.3.1.12 | 406557.5.1600_15.peg | -
Tyrosine Transaminase | 2-Oxoglutarate + L-tyrosine <-> 3-(4-hydroxyphenyl)pyruvate + L-glutamate | cytosol | 2.6.1.1, 2.6.1.5, 2.6.1.57, 2.6.1.9 | 406557.5.25_18.peg or 406557.5.797_21.peg | -
PrephenateNADP+ oxidoreductase(decarboxylating) | NADP+ + Prephenate -> 3-(4-hydroxyphenyl)pyruvate + CO2 + NADPH | cytosol | 1.3.1.13 | CGSSP6BS73_RS20775 | -

Subsystem: Tyrosine metabolism